Lactobacillus taiwanensis strain 609r (Tjmoutinho/Lactobacillus): Thiamine metabolism
Organism: Lactobacillus taiwanensis
6 reactions and 5 genes.
The model file names no subsystems; reactions are grouped by the subsystem or pathway that their identifiers have in BiGG, VMH, KEGG or MetaCyc, so a group may be only a fragment of its pathway.

1. ATP:thiamine diphosphotransferase (rxn00440_c), EC 2.7.6.2
   ATP + Thiamin <=> AMP + TPP + H+  (cytosol)
   Genes: 508451_._4_._peg_._586

2. ATP:thiamin-phosphate phosphotransferase (rxn00438_c), EC 2.7.4.16
   ATP + H+ + Thiamine phosphate <=> ADP + TPP  (cytosol)
   Genes: 508451_._4_._peg_._1076

3. Thiamin hydrolase (rxn01537_c), EC 3.5.99.2
   H2O + Thiamin => H+ + Toxopyrimidine + 4-Methyl-5--2-hydroxyethyl-thiazole  (cytosol)
   Genes: 508451_._4_._peg_._2171

4. ATP:4-amino-5-hydroxymethyl-2-methylpyrimidine 5-phosphotransferase (rxn02484_c), EC 2.7.1.49
   ATP + Toxopyrimidine <=> ADP + H+ + 4-Amino-5-phosphomethyl-2-methylpyrimidine  (cytosol)
   Genes: 508451_._4_._peg_._2051

5. ATP:4-amino-2-methyl-5-phosphomethylpyrimidine phosphotransferase (rxn03108_c), EC 2.7.4.7
   ATP + H+ + 4-Amino-5-phosphomethyl-2-methylpyrimidine <=> ADP + 4-Amino-2-methyl-5-diphosphomethylpyrimidine  (cytosol)
   Genes: 508451_._4_._peg_._2051

6. 1-Deoxy-D-xylulose-5-phosphate pyruvate-lyase (carboxylating) (rxn03909_c), EC 2.2.1.7
   Pyruvate + H+ + Glyceraldehyde3-phosphate => CO2 + 1-deoxy-D-xylulose5-phosphate  (cytosol)
   Genes: 508451_._4_._peg_._929